One subsystem of Model Exported from COBRA Toolbox (emilpaulitz/PCM), a genome-scale metabolic model of an organism or community that the file does not name: 13 reactions and 32 genes.

1. 2-phospho-D-glycerate hydro-lyase (phosphoenolpyruvate-forming), EC 4.2.1.11
   2-Phosphoglycerate ⇌ H2O, water + Phosphoenolpyruvate  (chloroplast)
   Genes: ATSah_0_1G66110
   Rhea 10164, 10165; KEGG R00658; MetaNetX MNXR97932

2. acetaldehyde:NAD+ oxidoreductase, EC 1.2.1.3, 1.2.1.5
   H2O, water + NAD+ + Acetaldehyde → NADH + Acetate + 2 H+, proton  (chloroplast)
   Genes: At4g34240
   Rhea 25294, 25295; KEGG R00710; MetaNetX MNXR95749
   Note: Imported from aragem model, gpr from Uniprot

3. pyruvate:pyruvate acetaldehydetransferase (decarboxylating);, EC 2.2.1.6
   2 Pyruvate + H+, proton → CO2, carbon dioxide + 2-Acetolactate  (chloroplast)
   Genes: ATSah_0_3G44010
   Rhea 25249, 25250; KEGG R00006; MetaNetX MNXR146819

4. ATP:D-fructose-6-phosphate 1-phosphotransferase, EC 2.7.1.11
   Adenosine 5-triphosphate + H+, proton + D-Fructose 6-phosphate → Adenosine 5-diphosphate + Fructose 1,6-bisphosphate  (chloroplast)
   Genes: ATSah_0_2G23520 or ATSah_0_5G59770
   Rhea 16109, 16110; KEGG R00756; MetaNetX MNXR145952

5. Pyr kinase, EC 2.7.1.40
   Adenosine 5-diphosphate + Phosphoenolpyruvate + H+, proton → Adenosine 5-triphosphate + Pyruvate  (chloroplast)
   Genes: (ATSah_0_1G38900 and ATSah_0_3G32110) or (ATSah_0_3G32110 and ATSah_0_5G51280)
   Rhea 18157, 18158; KEGG R00200; MetaNetX MNXR103371

6. ATP:pyruvate,water phosphotransferase, EC 2.7.9.2
   H2O, water + Adenosine 5-triphosphate + Pyruvate → Orthophosphate + Adenosine 5-monophosphate + Phosphoenolpyruvate + 2 H+, proton  (chloroplast)
   Genes: GRMZM2G412611_T01.CDS
   Rhea 11364, 11365; KEGG R00199; MetaNetX MNXR103140
   Note: Evidence and GPR from Uniprot or BRENDA

7. alpha-D-Glucose 1-phosphate 1,6-phosphomutase, EC 5.4.2.2
   2 H+, proton + Glucose 1-phosphate ⇌ alpha-D-Glucose 6-phosphate  (chloroplast)
   Genes: ATSah_0_5G50160
   Rhea 23536, 23537; KEGG R00959; MetaNetX MNXR145963

8. acetaldehyde:NADP+ oxidoreductase, EC 1.2.1.4, 1.2.1.5
   H2O, water + NADP+ + Acetaldehyde → NADPH + Acetate + 2 H+, proton  (chloroplast)
   Rhea 25298, 25299; KEGG R00711; MetaNetX MNXR95750
   Note: Imported from aragem model, gpr from Uniprot

9. D-glyceraldehyde 3-phosphate:NADP+ oxidoreductase, EC 1.2.1.9, 1.2.1.90
   H2O, water + NADP+ + Glyceraldehyde 3-phosphate → NADPH + 2 H+, proton + 3-Phosphoglycerate  (chloroplast)
   Rhea 14669, 14670; KEGG R01058; MetaNetX MNXR147145
   Note: Imported from aragem model, gpr from Uniprot

10. D-phosphoglycerate 2,3-phosphomutase, EC 5.4.2.11, 5.4.2.12
   2-Phosphoglycerate ⇌ 3-Phosphoglycerate  (chloroplast)
   Genes: ATSah_0_1G30470 or ATSah_0_1G69920
   Rhea 15901, 15902; KEGG R01518; MetaNetX MNXR102547

11. D-glyceraldehyde-3-phosphate aldose-ketose-isomerase, EC 5.3.1.1
   Glyceraldehyde 3-phosphate ⇌ Dihydroxyacetone phosphate  (chloroplast)
   Genes: ATSah_0_2G22400
   Rhea 18585, 18586; KEGG R01015; MetaNetX MNXR146574

12. D-glucose 1-epimerase, EC 5.1.3.3
   alpha-D-Glucose ⇌ beta-D-Glucose  (chloroplast)
   Genes: GRMZM2G047592_T01.CDS or GRMZM2G047592_T02.CDS or GRMZM2G047592_T03.CDS or GRMZM2G041356_T02.CDS or GRMZM5G898915_T05.CDS or GRMZM2G100452_T01.CDS or GRMZM2G125233_T02.CDS or GRMZM2G092621_T01.CDS or GRMZM2G041356_T01.CDS or GRMZM2G125233_T01.CDS or GRMZM5G898915_T01.CDS or GRMZM2G315401_T02.CDS or GRMZM5G898915_T02.CDS or GRMZM2G315401_T01.CDS or GRMZM2G056629_T01.CDS or GRMZM5G898915_T04.CDS or GRMZM2G056629_T02.CDS or GRMZM2G056629_T03.CDS or GRMZM5G898915_T03.CDS
   Rhea 10264, 10265; KEGG R01602; MetaNetX MNXR107082
   Note: Evidence and GPR from Uniprot or BRENDA

13. rxn00544, EC 4.1.1.1
   ThPP, Thiamine pyrophosphate + Acetaldehyde → 2-(alpha-Hydroxyethyl)thiamine diphosphate  (chloroplast)
   Genes: unknown gene
   KEGG R00755; MetaNetX MNXR102421
   Note: Evidence and GPR from Uniprot or BRENDA

Subsystem: Glycolysis / Gluconeogenesis